Cardiolipin Biosynthesis CL(i-12:0/i-15:0/i-19:0/a-21:0)[rac] (SMP0510259)

Organism: Mus musculus
Category: Metabolite Pathway / Metabolic

Description
Cardiolipin (CL) is an important component of the inner mitochondrial membrane where it constitutes about 20% of the total lipid composition. It is essential for the optimal function of numerous enzymes that are involved in mitochondrial energy metabolism (Wikipedia). Cardiolipin biosynthesis occurs mainly in the mitochondria, but there also exists an alternative synthesis route for CDP-diacylglycerol that takes place in the endoplasmic reticulum. This second route may supplement this pathway. All membrane-localized enzymes are coloured dark green in the image. First, dihydroxyacetone phosphate (or glycerone phosphate) from glycolysis is used by the cytosolic enzyme glycerol-3-phosphate dehydrogenase [NAD(+)] to synthesize sn-glycerol 3-phosphate. Second, the mitochondrial outer membrane enzyme glycerol-3-phosphate acyltransferase esterifies an acyl-group to the sn-1 position of sn-glycerol 3-phosphate to form 1-acyl-sn-glycerol 3-phosphate (lysophosphatidic acid or LPA). Third, the enzyme 1-acyl-sn-glycerol-3-phosphate acyltransferase converts LPA into phosphatidic acid (PA or 1,2-diacyl-sn-glycerol 3-phosphate) by esterifying an acyl-group to the sn-2 position of the glycerol backbone. PA is then transferred to the inner mitochondrial membrane to continue cardiolipin synthesis. Fourth, magnesium-dependent phosphatidate cytidylyltransferase catalyzes the conversion of PA into CDP-diacylglycerol. Fifth, CDP-diacylglycerol--glycerol-3-phosphate 3-phosphatidyltransferase synthesizes phosphatidylglycerophosphate (PGP). Sixth, phosphatidylglycerophosphatase and protein-tyrosine phosphatase dephosphorylates PGP to form phosphatidylglycerol (PG). Last, cardiolipin synthase catalyzes the synthesis of cardiolipin by transferring a phosphatidyl group from a second CDP-diacylglycerol to PG. It requires a divalent metal cation cofactor.

Proteins
Glycerol-3-phosphate dehydrogenase [NAD(+)], cytoplasmic (Gpd1, P13707); Glycerol-3-phosphate dehydrogenase [NAD(+)], cytoplasmic (Gpd1, Q5DTS5); 1-Acyl-sn-glycerol-3-phosphate acyltransferase epsilon (Agpat5, Q9D1E8); 1-acyl-sn-glycerol-3-phosphate acyltransferase epsilon (Agpat5, Q8CGN6); Phosphatidate cytidylyltransferase 2 (Cds2, Q99L43); Phosphatidate cytidylyltransferase 2 (Cds2, Q6NSU1); CDP-diacylglycerol--glycerol-3-phosphate 3-phosphatidyltransferase, mitochondrial (Pgs1, Q8BHF7); CDP-diacylglycerol--glycerol-3-phosphate 3-phosphatidyltransferase, mitochondrial (Pgs1, Q8R4R7); Phosphatidylglycerophosphatase and protein-tyrosine phosphatase 1 (Ptpmt1, Q66GT5); Phosphatidylglycerophosphatase and protein-tyrosine phosphatase 1 (Ptpmt1, Q9D622); Glycerol-3-phosphate acyltransferase; Cardiolipin synthase

Genes in the diagram
Gpam, Crls1

Metabolites
CDP-DG(i-12:0/i-15:0); CDP-DG(i-19:0/a-21:0); Coenzyme A; Cytidine monophosphate; Cytidine triphosphate; Dihydroxyacetone phosphate; Glycerol 3-phosphate; Hydrogen Ion; Isododecanoyl-CoA; Isopentadecanoyl-CoA; LysoPA(i-12:0/0:0); NAD; NADH; PA(i-12:0/i-15:0); PG(16:0/16:0); PGP(i-12:0/i-15:0); Phosphate; Pyrophosphate; Water

Reactions among these elements
1. Dihydroxyacetone phosphate + NADH => Glycerol 3-phosphate + NAD; catalyst: Glycerol-3-phosphate dehydrogenase [NAD(+)], cytoplasmic (Gpd1)
2. Isododecanoyl-CoA + Glycerol 3-phosphate => Coenzyme A + LysoPA(i-12:0/0:0); catalyst: Glycerol-3-phosphate acyltransferase
3. LysoPA(i-12:0/0:0) + Isopentadecanoyl-CoA => PA(i-12:0/i-15:0) + Coenzyme A; catalyst: 1-Acyl-sn-glycerol-3-phosphate acyltransferase epsilon
4. Cytidine triphosphate + PA(i-12:0/i-15:0) => Pyrophosphate + CDP-DG(i-12:0/i-15:0); catalyst: Phosphatidate cytidylyltransferase 2
5. CDP-DG(i-12:0/i-15:0) + Glycerol 3-phosphate => PGP(i-12:0/i-15:0) + Cytidine monophosphate; catalyst: CDP-diacylglycerol--glycerol-3-phosphate 3-phosphatidyltransferase, mitochondrial

References
PMID 3027100, PMID 3755721, PMID 3015943, PMID 1721057, PMID 16682971, PMID 16141072